Valine, leucine, and isoleucine metabolism in Escherichia coli str. K-12 substr. MG1655
Subsystem of m9-EX_glyc_e:5.0Context_Model (extrevaro/e-merlin), a genome-scale metabolic model of Escherichia coli str. K-12 substr. MG1655. It holds 15 reactions and 15 genes.
The model file names no subsystems; reactions are grouped by the subsystem or pathway that their identifiers have in BiGG, VMH, KEGG or MetaCyc, so a group may be only a fragment of its pathway.

- (R)-2,3-Dihydroxy-3-methylbutanoate -> 3-Methyl-2-oxobutanoate + H2O in the cytosol. Dihydroxy-acid dehydratase (2,3-dihydroxy-3-methylbutanoate) (EC 4.2.1.9), encoded by ilvD.
- Acetyl-CoA + 3-Methyl-2-oxobutanoate + H2O -> 3-Carboxy-3-hydroxy-4-methylpentanoate + Coenzyme A + H+ in the cytosol. 2-isopropylmalate synthase (EC 2.3.3.13), encoded by leuA.
- 2-Isopropylmaleate + H2O <-> 3-Carboxy-3-hydroxy-4-methylpentanoate in the cytosol. 2-isopropylmalate hydratase (EC 4.2.1.33), encoded by leuD and leuC.
- 3-Methyl-2-oxobutanoate + L-Alanine <-> Pyruvate + L-Valine in the cytosol. Valine-pyruvate aminotransferase (EC 2.6.1.66), encoded by avtA.
- 2-Oxobutanoate + H+ + Pyruvate -> (S)-2-Aceto-2-hydroxybutanoate + CO2 in the cytosol. 2-aceto-2-hydroxybutanoate synthase (EC 2.2.1.6), encoded by (ilvI and ilvH) or (ilvN and ilvB).
- (S)-2-Aceto-2-hydroxybutanoate + H+ + Nicotinamide adenine dinucleotide phosphate - reduced <-> (R)-2,3-Dihydroxy-3-methylpentanoate + Nicotinamide adenine dinucleotide phosphate in the cytosol. Ketol-acid reductoisomerase (2-Acetolactate) (EC 1.1.1.86), encoded by ilvC.
- (R)-2,3-Dihydroxy-3-methylpentanoate -> (S)-3-Methyl-2-oxopentanoate + H2O in the cytosol. Dihydroxy-acid dehydratase (2,3-dihydroxy-3-methylpentanoate) (EC 4.2.1.9), encoded by ilvD.
- 2-Oxoglutarate + L-Isoleucine <-> (S)-3-Methyl-2-oxopentanoate + L-Glutamate in the cytosol. Isoleucine transaminase (EC 2.6.1.42), encoded by ilvE.
- 4-Methyl-2-oxopentanoate + L-Glutamate -> 2-Oxoglutarate + L-Leucine in the cytosol. Leucine transaminase (irreversible) (EC 2.6.1.42, 2.6.1.6, 2.6.1.67), encoded by ilvE or tyrB.
- H+ + 2 Pyruvate -> (S)-2-Acetolactate + CO2 in the cytosol. Acetolactate synthase (EC 2.2.1.6), encoded by (ilvI and ilvH) or (ilvN and ilvB).
- (R)-2,3-Dihydroxy-3-methylbutanoate + Nicotinamide adenine dinucleotide phosphate <-> (S)-2-Acetolactate + H+ + Nicotinamide adenine dinucleotide phosphate - reduced in the cytosol. Ketol-acid reductoisomerase (2,3-dihydroxy-3-methylbutanoate) (EC 1.1.1.383, 1.1.1.86), encoded by ilvC.
- 3-Carboxy-2-hydroxy-4-methylpentanoate + Nicotinamide adenine dinucleotide -> 3-Carboxy-4-methyl-2-oxopentanoate + H+ + Nicotinamide adenine dinucleotide - reduced in the cytosol. 3-isopropylmalate dehydrogenase (EC 1.1.1.85), encoded by leuB.
- 3-Carboxy-4-methyl-2-oxopentanoate + H+ -> 4-Methyl-2-oxopentanoate + CO2 in the cytosol. 2-Oxo-4-methyl-3-carboxypentanoate decarboxylation (EC 1.1.1.85), spontaneous (no gene).
- 3-Carboxy-2-hydroxy-4-methylpentanoate <-> 2-Isopropylmaleate + H2O in the cytosol. 3-isopropylmalate dehydratase (EC 4.2.1.33), encoded by leuD and leuC.
- L-Threonine -> 2-Oxobutanoate + Ammonium in the cytosol. L-threonine deaminase (EC 4.3.1.19), encoded by tdcB or ilvA.